1946334.0 (lanl/friendlyNets): Porphyrin and chlorophyll metabolism
Organism: Chthonomonas sp. UBA2387
16 reactions and 3 genes.
The model file names no subsystems; reactions are grouped by the subsystem or pathway that their identifiers have in BiGG, VMH, KEGG or MetaCyc, so a group may be only a fragment of its pathway.

- Cob(I)yrinate diamide + ATP + H+ -> Triphosphate + Adenosyl cobyrinate diamide in the cytosol. ATP:cob(I)yrinic acid-a,c-diamide Cobeta-adenosyltransferase (EC 2.5.1.17), encoded by MBL8049476.1.
- tRNA-Glu + ATP + L-Glutamate -> L-Glutamyl-tRNA-Glu + PPi + AMP + H+ in the cytosol. L-Glutamate:tRNA(Glu) ligase (AMP-forming) (EC 6.1.1.17, 6.1.1.24), encoded by MBL8049298.1 or MBL8049298.1.
- Heme + Farnesyldiphosphate + H2O -> hemeO + PPi + H+ in the cytosol. protoheme IX farnesyltransferase (EC 2.5.1.-), encoded by MBL8047123.1.
- Cobinamide + ATP + H+ -> Adenosyl cobinamide + Triphosphate in the cytosol. ATP:cobinamide Cobeta-adenosyltransferase (EC 2.5.1.17), encoded by MBL8049476.1.
- ATP + Adenosyl cobinamide -> Adenosyl cobinamide phosphate + ADP + H+ in the cytosol. Adenosyl cobinamide kinase (EC 2.7.1.156), no gene assigned.
- GTP + Adenosyl cobinamide phosphate -> Adenosylcobinamide-GDP + PPi + H+ in the cytosol. Adenosyl cobinamide phosphate guanyltransferase (EC 2.7.7.62), no gene assigned.
- alpha-Ribazole + Adenosylcobinamide-GDP -> H+ + GMP + Calomide in the cytosol. Adenosylcobalamin 5'-phosphate synthase (EC 2.7.8.26), no gene assigned.
- Cbl + ATP -> Calomide + Triphosphate in the cytosol. ATP:cob(I)alamin Co-beta-adenosyltransferase (EC 2.5.1.17), encoded by MBL8049476.1.
- 2 5-Aminolevulinate -> 2 H2O + H+ + Porphobilinogen in the cytosol. 5-aminolevulinate hydro-lyase (adding 5-aminolevulinate and cyclizing; porphobilinogen-forming) (EC 4.2.1.24), no gene assigned.
- 4 Porphobilinogen + H2O -> Hydroxymethylbilane + 4 NH3 in the cytosol. porphobilinogen:(4-[2-carboxyethyl]-3-[carboxymethyl]pyrrol-2-yl)methyltransferase (hydrolysing) (EC 2.5.1.61, 4.3.1.8), no gene assigned.
- Hydroxymethylbilane -> UroporphyrinogenIII + H2O in the cytosol. Hydroxymethylbilane hydro-lyase(cyclizing) (EC 4.2.1.75), no gene assigned.
- 2 S-Adenosyl-L-methionine + UroporphyrinogenIII -> 2 S-Adenosyl-homocysteine + H+ + Precorrin 2 in the cytosol. S-Adenosyl-L-methionine:uroporphyrin-III C-methyltransferase (EC 2.1.1.107), no gene assigned.
- Precorrin 2 + NAD -> Sirohydrochlorin + NADH + 2 H+ in the cytosol. S-Adenosyl-L-methionine:uroporphyrin-III C-methyltransferase (EC 1.3.1.76), no gene assigned.
- Sirohydrochlorin + Fe2+ -> 2 H+ + Siroheme in the cytosol. S-Adenosyl-L-methionine:uroporphyrin-III C-methyltransferase (EC 4.99.1.4), no gene assigned.
- Nicotinate ribonucleotide + Dimethylbenzimidazole -> H+ + Niacin + alpha-Ribazole 5'-phosphate in the cytosol. Nicotinate-nucleotide:dimethylbenzimidazole phospho-D-ribosyltransferase (EC 2.4.2.21), no gene assigned.
- alpha-Ribazole 5'-phosphate + H2O -> alpha-Ribazole + Phosphate in the cytosol. alpha-ribazole 5-phosphate phosphatase (EC 3.1.3.73), no gene assigned.

Genes: MBL8049476.1, MBL8049298.1, MBL8047123.1